# Cardiolipin Biosynthesis CL(11:0/i-13:0/19:0/25:0) (SMP0614070)

Organism: Rattus norvegicus
Category: Metabolite Pathway / Metabolic
Propagated by homology from SMP0187267

## Description
Cardiolipin (CL) is an important component of the inner mitochondrial membrane where it constitutes about 20% of the total lipid composition. It is essential for the optimal function of numerous enzymes that are involved in mitochondrial energy metabolism (Wikipedia). Cardiolipin biosynthesis occurs mainly in the mitochondria, but there also exists an alternative synthesis route for CDP-diacylglycerol that takes place in the endoplasmic reticulum. This second route may supplement this pathway. All membrane-localized enzymes are coloured dark green in the image. First, dihydroxyacetone phosphate (or glycerone phosphate) from glycolysis is used by the cytosolic enzyme glycerol-3-phosphate dehydrogenase [NAD(+)] to synthesize sn-glycerol 3-phosphate. Second, the mitochondrial outer membrane enzyme glycerol-3-phosphate acyltransferase esterifies an acyl-group to the sn-1 position of sn-glycerol 3-phosphate to form 1-acyl-sn-glycerol 3-phosphate (lysophosphatidic acid or LPA). Third, the enzyme 1-acyl-sn-glycerol-3-phosphate acyltransferase converts LPA into phosphatidic acid (PA or 1,2-diacyl-sn-glycerol 3-phosphate) by esterifying an acyl-group to the sn-2 position of the glycerol backbone. PA is then transferred to the inner mitochondrial membrane to continue cardiolipin synthesis. Fourth, magnesium-dependent phosphatidate cytidylyltransferase catalyzes the conversion of PA into CDP-diacylglycerol. Fifth, CDP-diacylglycerol--glycerol-3-phosphate 3-phosphatidyltransferase synthesizes phosphatidylglycerophosphate (PGP). Sixth, phosphatidylglycerophosphatase and protein-tyrosine phosphatase dephosphorylates PGP to form phosphatidylglycerol (PG). Last, cardiolipin synthase catalyzes the synthesis of cardiolipin by transferring a phosphatidyl group from a second CDP-diacylglycerol to PG. It requires a divalent metal cation cofactor.

## References
PMID 15057822, PMID 22673903, PMID 15489334, PMID 15632090